One subsystem of Path2Models BMID000000140650, a genome-scale metabolic model of Chloroflexus aurantiacus (strain ATCC 29364 / DSM 637 / Y-400-fl): 23 reactions and 26 genes.
The model assigns no subsystems; reactions are grouped by the KEGG pathway of their KEGG reaction, so a group may be only a fragment of its pathway. Arrows are two-way because the pipeline did not curate directions.

1. (S)-3-Hydroxybutanoyl-CoA hydro-lyase, EC 4.2.1.-, 4.2.1.116, 4.2.1.17, 4.2.1.55
   H2O + crotonoyl-CoA(4-) ⇌ (S)-3-hydroxybutanoyl-CoA(4-)  (intracellular)
   Genes: Chy400_0108 or MetaCyc_GHIY_109_MONOMER or MetaCyc_GHIY_1487_MONOMER or MetaCyc_GHIY_1720_MONOMER or MetaCyc_GHIY_3972_MONOMER

2. (S)-3-Hydroxybutanoyl-CoA:NAD+ oxidoreductase, EC 1.1.1.157, 1.1.1.211, 1.1.1.35
   H(+) + NADH(2-) + acetoacetyl-CoA(4-) ⇌ (S)-3-hydroxybutanoyl-CoA(4-) + NAD(+)  (intracellular)
   Genes: Chy400_3477

3. 2-oxoadipate dehydrogenase complex, EC 1.2.1.52, 1.2.4.2, 1.8.1.4, 2.3.1.61
   CoA + 2-oxoadipate(2-) + NAD(+) ⇌ NADH(2-) + CO(2) + glutaryl-CoA(5-)  (intracellular)
   Genes: Chy400_4019

4. Glutaryl-CoA:(acceptor) 2,3-oxidoreductase (decarboxylating), EC 1.3.8.6, 1.3.99.7
   CO(2) + crotonoyl-CoA(4-) + a reduced electron-transfer flavoprotein ⇌ Electron-transferring flavoprotein + glutaryl-CoA(5-)  (intracellular)
   Genes: Chy400_3838

5. 5-Hydroxykynurenamine decarboxy-lyase, EC 4.1.1.28
   H(+) + 5-hydroxy-L-kynurenine ⇌ CO(2) + 5-hydroxykynurenamine  (intracellular)
   Genes: Chy400_3078

6. 5-Hydroxykynurenamine:oxygen oxidoreductase(deaminating)(flavin-containing), EC 1.4.3.4
   H2O + 5-hydroxykynurenamine + dioxygen ⇌ NH4(+) + H2O + hydrogen peroxide + quinoline-4,6-diol  (intracellular)
   Genes: Chy400_1500

7. 3-Hydroxykynurenamine:oxygen oxidoreductase(deaminating)(flavin-containing), EC 1.4.3.4
   dioxygen + 3-Hydroxykynurenamine ⇌ NH4(+) + hydrogen peroxide + quinoline-4,8-diol  (intracellular)
   Genes: Chy400_1500

8. 5-Hydroxytryptamine:oxygen oxidoreductase(deaminating)(flavin-containing), EC 1.4.3.21, 1.4.3.22, 1.4.3.4
   H(+) + H2O + serotonin + dioxygen ⇌ H(+) + (5-hydroxyindol-3-yl)acetaldehyde + NH4(+) + hydrogen peroxide  (intracellular)
   Genes: Chy400_1500 or MetaCyc_GHIY_2459_MONOMER

9. 5-Hydroxyindoleacetaldehyde:NAD+ oxidoreductase, EC 1.2.1.3
   2 H(+) + NADH(2-) + (5-hydroxyindol-3-yl)acetate ⇌ (5-hydroxyindol-3-yl)acetaldehyde + H2O + NAD(+)  (intracellular)
   Genes: Chy400_1913 or MetaCyc_GHIY_1054_MONOMER

10. 5-hydroxyindoleacetaldehyde:oxygen oxidoreductase, EC 1.2.3.1
   H(+) + (5-hydroxyindol-3-yl)acetate + hydrogen peroxide ⇌ (5-hydroxyindol-3-yl)acetaldehyde + H2O + dioxygen  (intracellular)
   Genes: Chy400_1913

11. Tryptamine:oxygen oxidoreductase(deaminating), EC 1.4.3.21, 1.4.3.22, 1.4.3.4
   H(+) + H2O + dioxygen + tryptaminium ⇌ H(+) + NH4(+) + hydrogen peroxide + indole-3-acetaldehyde  (intracellular)
   Genes: Chy400_1500 or MetaCyc_GHIY_2459_MONOMER

12. Indole-3-acetaldehyde:NAD+ oxidoreductase, EC 1.2.1.3
   H2O + indole-3-acetaldehyde + NAD(+) ⇌ 2 H(+) + NADH(2-) + indole-3-acetate  (intracellular)
   Genes: Chy400_1913 or MetaCyc_GHIY_1054_MONOMER

13. Indole-3-acetamide amidohydrolase, EC 3.5.1.4
   H2O + indole-3-acetamide ⇌ NH4(+) + indole-3-acetate  (intracellular)
   Genes: Chy400_0639 or Chy400_1737 or MetaCyc_GHIY_647_MONOMER or MetaCyc_GHIY_1757_MONOMER or MetaCyc_GHIY_1520_MONOMER or MetaCyc_GHIY_1878_MONOMER

14. indole-3-acetaldehyde:oxygen oxidoreductase, EC 1.2.3.7
   H2O + dioxygen + indole-3-acetaldehyde ⇌ H(+) + hydrogen peroxide + indole-3-acetate  (intracellular)

15. 3-Indoleacetonitrile aminohydrolase, EC 3.5.5.1
   H(+) + indole-3-acetonitrile + 2 H2O ⇌ H(+) + NH4(+) + indole-3-acetate  (intracellular)
   Genes: MetaCyc_GHIY_3614_MONOMER

16. 2-Aminomuconate semialdehyde:NAD+ 6-oxidoreductase, EC 1.2.1.32
   H2O + 2-aminomuconic 6-semialdehyde + NAD(+) ⇌ 2 H(+) + NADH(2-) + 2-Aminomuconate  (intracellular)
   Genes: Chy400_1478

17. 5-Hydroxy-L-tryptophan decarboxy-lyase, EC 4.1.1.28
   H(+) + 5-hydroxy-L-tryptophan zwitterion ⇌ CO(2) + serotonin  (intracellular)
   Genes: Chy400_3078 or MetaCyc_GHIY_3123_MONOMER

18. L-Tryptophan decarboxy-lyase, EC 4.1.1.28
   H(+) + L-tryptophan zwitterion ⇌ CO(2) + tryptaminium  (intracellular)
   Genes: Chy400_3078 or MetaCyc_GHIY_3123_MONOMER

19. Acetyl-CoA:acetyl-CoA C-acetyltransferase, EC 2.3.1.16, 2.3.1.9
   CoA + acetoacetyl-CoA(4-) ⇌ 2 acetyl-CoA(4-)  (intracellular)
   Genes: Chy400_0249 or Chy400_1584 or Chy400_1673

20. L-Kynurenine hydrolase, EC 3.7.1.3
   H2O + L-kynurenine zwitterion ⇌ H(+) + anthranilate + L-alanine zwitterion  (intracellular)
   Genes: Chy400_1378

21. Formylkynurenine hydrolase, EC 3.7.1.3
   H(+) + N-formylanthranilate + L-alanine zwitterion ⇌ N-formyl-L-kynurenine zwitterion + H2O  (intracellular)
   Genes: Chy400_1378

22. 3-Hydroxy-L-kynurenine hydrolase, EC 3.7.1.3
   H2O + 3-hydroxy-L-kynurenine zwitterion ⇌ H(+) + L-alanine zwitterion + 3-hydroxyanthranilate  (intracellular)
   Genes: Chy400_1378

23. R04293
   H2O + quinolinate(2-) ⇌ cis,cis-2-amino-3-(3-oxoprop-1-enyl)but-2-enedioate  (intracellular)

Subsystem: Tryptophan metabolism